human (SysBioChalmers/EnzymeConstrained_humanModels): Arginine and proline metabolism
Organism: Homo sapiens
98 reactions and 64 genes.

1. HMR_3809, EC 2.1.3.3
   citrulline + Pi ⇌ carbamoyl-phosphate + ornithine  (mitochondria)
   Genes: OTC

2. HMR_3807, EC 2.6.1.13
   AKG + ornithine ⇌ glutamate + L-glutamate 5-semialdehyde  (mitochondria)
   Genes: OAT

3. HMR_3806, EC 1.5.1.12
   glutamate + H+ + NADH ⇌ H2O + L-glutamate 5-semialdehyde + NAD+  (mitochondria)
   Genes: ALDH4A1

4. HMR_3820, EC 1.5.1.12
   1-pyrroline-5-carboxylate + H2O ⇌ L-glutamate 5-semialdehyde  (mitochondria)
   Genes: ALDH4A1

5. HMR_3895, EC 2.7.2.11
   ATP + glutamate → ADP + glutamyl-5-phosphate  (mitochondria)
   Genes: ALDH18A1

6. HMR_3897, EC 1.2.1.41
   glutamyl-5-phosphate + H+ + NADPH → L-glutamate 5-semialdehyde + NADP+ + Pi  (mitochondria)
   Genes: ALDH18A1

7. HMR_8416
   acetyl-CoA + glutamate → CoA + N-acetyl-L-glutamate  (mitochondria)
   Genes: NAGS

8. HMR_3816, EC 3.5.3.1
   arginine + H2O → ornithine + urea  (cytosol)
   Genes: (ARG2) or (ARG1)

9. HMR_4212, EC 4.1.1.17
   ornithine → CO2 + putrescine  (cytosol)
   Genes: ODC1

10. HMR_4075, EC 2.5.1.16
   putrescine + S-adenosylmethioninamine → 5-methylthioadenosine + H+ + spermidine  (cytosol)
   Genes: SRM

11. HMR_5384, EC 2.4.2.28
   5-methylthioadenosine + Pi → adenine + methylthioribose-1p  (cytosol)
   Genes: MTAP

12. HMR_4077, EC 2.5.1.16, 2.5.1.22
   S-adenosylmethioninamine + spermidine → 5-methylthioadenosine + H+ + spermine  (cytosol)
   Genes: (SMS) or (SRM)

13. HMR_6929, EC 2.3.1.57
   CoA + N1-acetylspermine ⇌ acetyl-CoA + spermine  (cytosol)
   Genes: (SAT1) or (SAT2)

14. HMR_6938, EC 2.3.1.57
   CoA + N1-acetylspermidine ⇌ acetyl-CoA + spermidine  (cytosol)
   Genes: (SAT1) or (SAT2)

15. HMR_6940
   CoA + N8-acetylspermidine ⇌ acetyl-CoA + spermidine  (cytosol)

16. HMR_6956
   CoA + N1,N12-diacetylspermine ⇌ acetyl-CoA + N1-acetylspermine  (cytosol)

17. HMR_6960
   CoA + N1,N8-diacetylspermidine ⇌ acetyl-CoA + N1-acetylspermidine  (cytosol)

18. HMR_8603, EC 2.3.1.57
   acetyl-CoA + putrescine → CoA + N-acetylputrescine  (cytosol)
   Genes: (SAT1) or (SAT2)

19. HMR_8604, EC 1.4.3.4
   H2O + N-acetylputrescine + O2 → H2O2 + N4-acetylaminobutanal + NH3  (cytosol)
   Genes: (AOC1) or (MAOB) or (AOC3) or (AOC2) or (MAOA)

20. HMR_8605, EC 1.2.1.3
   H2O + N4-acetylaminobutanal + NAD+ → 4-acetamidobutanoate + H+ + NADH  (cytosol)
   Genes: (ALDH3A2) or (ALDH2) or (ALDH1B1) or (ALDH9A1) or (ALDH7A1)

21. HMR_6961, EC 1.5.3.13, 1.5.3.16
   H2O + N1-acetylspermidine + O2 → acetamidopropanal + H2O2 + putrescine  (cytosol)
   Genes: (SMOX) or (PAOX)

22. HMR_8606, EC 1.4.3.22
   H2O + O2 + putrescine → 4-aminobutanal + H2O2 + NH3  (cytosol)
   Genes: (AOC1) or (AOC2)

23. HMR_6958, EC 1.5.3.13, 1.5.3.16
   H2O + N1-acetylspermine + O2 → acetamidopropanal + H2O2 + spermidine  (cytosol)
   Genes: (SMOX) or (PAOX)

24. HMR_6941, EC 1.4.3.6, 1.4.3.21, 1.4.3.22
   H2O + O2 + spermidine → H2O2 + NH3 + spermidine monoaldehyde 1  (cytosol)
   Genes: (AOC1) or (AOC3) or (AOC2)

25. HMR_6947, EC 1.4.3.6, 1.4.3.21, 1.4.3.22
   H2O + O2 + spermidine monoaldehyde 1 → H2O2 + NH3 + spermidine dialdehyde  (cytosol)
   Genes: (AOC1) or (AOC3) or (AOC2)

26. HMR_6953, EC 1.2.1.-
   H2O + NAD+ + spermidine monoaldehyde 1 → H+ + NADH + putreanine  (cytosol)
   Genes: (FAR2) or (ALDH8A1) or (FAR1)

27. HMR_6944, EC 1.4.3.6, 1.4.3.21, 1.4.3.22
   H2O + O2 + spermidine → H2O2 + NH3 + spermidine monoaldehyde 2  (cytosol)
   Genes: (AOC1) or (AOC3) or (AOC2)

28. HMR_6950, EC 1.4.3.6, 1.4.3.21, 1.4.3.22
   H2O + O2 + spermidine monoaldehyde 2 → H2O2 + NH3 + spermidine dialdehyde  (cytosol)
   Genes: (AOC1) or (AOC3) or (AOC2)

29. HMR_6954, EC 1.2.1.-
   H2O + NAD+ + spermidine monoaldehyde 2 → H+ + isoputreanine + NADH  (cytosol)
   Genes: (FAR2) or (ALDH8A1) or (FAR1)

30. HMR_6965, EC 2.5.1.46
   dehydrospermidine + H+ + NADH ⇌ NAD+ + spermidine  (cytosol)
   Genes: DHPS

31. HMR_6967, EC 2.5.1.46
   1,3-diaminopropane + deoxyhypusine ⇌ lysine + spermidine  (cytosol)
   Genes: DHPS

32. HMR_6931, EC 1.4.3.6, 1.4.3.21, 1.4.3.22
   H2O + O2 + spermine → H2O2 + NH3 + spermine monoaldehyde  (cytosol)
   Genes: (AOC1) or (AOC3) or (AOC2)

33. HMR_6934, EC 1.4.3.6, 1.4.3.21, 1.4.3.22
   H2O + O2 + spermine monoaldehyde → H2O2 + NH3 + spermine dialdehyde  (cytosol)
   Genes: (AOC1) or (AOC3) or (AOC2)

34. HMR_6973, EC 1.2.1.-
   H+ + NADH + spermic acid 1 ⇌ H2O + NAD+ + spermine monoaldehyde  (cytosol)
   Genes: (FAR2) or (ALDH8A1) or (FAR1)

35. HMR_8425, EC 3.5.1.14
   H2O + N-acetylornithine ⇌ acetate + ornithine  (cytosol)
   Genes: (ABHD14A-ACY1) or (ACY1)

36. HMR_3832, EC 3.5.3.6
   arginine + H2O → citrulline + NH3  (cytosol)

37. HMR_3956, EC 4.2.1.1
   CO2 + H2O → H+ + HCO3-  (mitochondria)
   Genes: (CA5B) or (CA5A)

38. HMR_4073, EC 4.1.1.50
   H+ + SAM → CO2 + S-adenosylmethioninamine  (cytosol)
   Genes: AMD1

39. HMR_4190, EC 1.14.13.39
   arginine + H+ + NADPH + O2 ⇌ H2O + N-(omega)-hydroxyarginine + NADP+  (cytosol)
   Genes: (NOS2) or (NOS1) or (NOS3) or (NOS2P2) or (ENSG00000264216)

40. HMR_3993, EC 1.14.13.39
   H+ + 2 N-(omega)-hydroxyarginine + NADPH + 2 O2 → 2 citrulline + 2 H2O + NADP+ + 2 NO  (cytosol)
   Genes: (NOS2) or (NOS1) or (NOS3) or (NOS2P2) or (ENSG00000264216)

41. HMR_4191, EC 4.1.1.19
   arginine → agmatine + CO2  (mitochondria)
   Genes: AZIN2

42. HMR_4424, EC 3.5.3.11
   agmatine + H2O → putrescine + urea  (mitochondria)
   Genes: AGMAT

43. L-Ornithine Carboxy-Lyase (Putrescine-Forming) (HMR_4422), EC 4.1.1.17
   ornithine → CO2 + putrescine  (extracellular)
   Genes: ODC1

44. HMR_4423, EC 1.4.3.10, 1.4.3.6
   H2O + O2 + putrescine → 4-aminobutanal + H2O2 + NH3  (extracellular)
   Genes: (AOC1) or (AOC3) or (AOC2)

45. HMR_4583, EC 2.1.1.2
   creatine + SAH ⇌ guanidinoacetate + SAM  (cytosol)
   Genes: GAMT

46. HMR_6932, EC 1.4.3.6, 1.4.3.21, 1.4.3.22
   H2O + O2 + spermine → H2O2 + NH3 + spermine monoaldehyde  (extracellular)
   Genes: (AOC1) or (AOC3) or (AOC2)

47. HMR_6935, EC 1.4.3.6, 1.4.3.21, 1.4.3.22
   H2O + O2 + spermine monoaldehyde → H2O2 + NH3 + spermine dialdehyde  (extracellular)
   Genes: (AOC1) or (AOC3) or (AOC2)

48. HMR_6942, EC 1.4.3.6, 1.4.3.21, 1.4.3.22
   H2O + O2 + spermidine → H2O2 + NH3 + spermidine monoaldehyde 1  (extracellular)
   Genes: (AOC1) or (AOC3) or (AOC2)

49. HMR_6948, EC 1.4.3.6, 1.4.3.21, 1.4.3.22
   H2O + O2 + spermidine monoaldehyde 1 → H2O2 + NH3 + spermidine dialdehyde  (extracellular)
   Genes: (AOC1) or (AOC3) or (AOC2)

50. HMR_6945, EC 1.4.3.6, 1.4.3.21, 1.4.3.22
   H2O + O2 + spermidine → H2O2 + NH3 + spermidine monoaldehyde 2  (extracellular)
   Genes: (AOC1) or (AOC3) or (AOC2)

51. HMR_6951, EC 1.4.3.6, 1.4.3.21, 1.4.3.22
   H2O + O2 + spermidine monoaldehyde 2 → H2O2 + NH3 + spermidine dialdehyde  (extracellular)
   Genes: (AOC1) or (AOC3) or (AOC2)

52. HMR_6955, EC 2.6.1.82
   1-pyrroline + H2O ⇌ 4-aminobutanal  (mitochondria)

53. HMR_4605, EC 1.2.1.3
   4-aminobutanal + H2O + NADP+ → 4-aminobutyrate + H+ + NADPH  (mitochondria)
   Genes: (ALDH3A2) or (ALDH2) or (ALDH1B1) or (ALDH9A1) or (ALDH7A1)

54. HMR_6957
   CoA + N1,N12-diacetylspermine ⇌ acetyl-CoA + N1-acetylspermine  (peroxisome)

55. HMR_6930, EC 2.3.1.57
   CoA + N1-acetylspermine ⇌ acetyl-CoA + spermine  (peroxisome)
   Genes: (SAT1) or (SAT2)

56. HMR_6939, EC 2.3.1.57
   CoA + N1-acetylspermidine ⇌ acetyl-CoA + spermidine  (peroxisome)
   Genes: (SAT1) or (SAT2)

57. HMR_6943, EC 1.4.3.6, 1.4.3.21, 1.4.3.22
   H2O + O2 + spermidine → H2O2 + NH3 + spermidine monoaldehyde 1  (peroxisome)
   Genes: (AOC1) or (AOC3) or (AOC2)

58. HMR_6949, EC 1.4.3.6, 1.4.3.21, 1.4.3.22
   H2O + O2 + spermidine monoaldehyde 1 → H2O2 + NH3 + spermidine dialdehyde  (peroxisome)
   Genes: (AOC1) or (AOC3) or (AOC2)

59. HMR_6946, EC 1.4.3.6, 1.4.3.21, 1.4.3.22
   H2O + O2 + spermidine → H2O2 + NH3 + spermidine monoaldehyde 2  (peroxisome)
   Genes: (AOC1) or (AOC3) or (AOC2)

60. HMR_6952, EC 1.4.3.6, 1.4.3.21, 1.4.3.22
   H2O + O2 + spermidine monoaldehyde 2 → H2O2 + NH3 + spermidine dialdehyde  (peroxisome)
   Genes: (AOC1) or (AOC3) or (AOC2)

61. HMR_6933, EC 1.4.3.6, 1.4.3.21, 1.4.3.22
   H2O + O2 + spermine → H2O2 + NH3 + spermine monoaldehyde  (peroxisome)
   Genes: (AOC1) or (AOC3) or (AOC2)

62. HMR_6936, EC 1.4.3.6, 1.4.3.21, 1.4.3.22
   H2O + O2 + spermine monoaldehyde → H2O2 + NH3 + spermine dialdehyde  (peroxisome)
   Genes: (AOC1) or (AOC3) or (AOC2)

63. HMR_6959, EC 1.5.3.13, 1.5.3.16
   H2O + N1-acetylspermine + O2 → acetamidopropanal + H2O2 + spermidine  (peroxisome)
   Genes: (SMOX) or (PAOX)

64. HMR_6963, EC 1.5.3.13, 1.5.3.16
   H2O + N1,N12-diacetylspermine + O2 → acetamidopropanal + H2O2 + N1-acetylspermidine  (cytosol)
   Genes: (SMOX) or (PAOX)

65. HMR_6964, EC 1.5.3.13, 1.5.3.16
   H2O + N1,N12-diacetylspermine + O2 → acetamidopropanal + H2O2 + N1-acetylspermidine  (peroxisome)
   Genes: (SMOX) or (PAOX)

66. HMR_6962, EC 1.5.3.13, 1.5.3.16
   H2O + N1-acetylspermidine + O2 → acetamidopropanal + H2O2 + putrescine  (peroxisome)
   Genes: (SMOX) or (PAOX)

67. HMR_6966, EC 2.5.1.46
   1,3-diaminopropane + 1-pyrroline ⇌ dehydrospermidine  (cytosol)
   Genes: DHPS

68. HMR_8426, EC 3.5.3.1
   arginine + H2O → ornithine + urea  (mitochondria)
   Genes: (ARG2) or (ARG1)

69. HMR_8427, EC 2.7.3.2
   ADP + creatine-phosphate + 2 H+ ⇌ ATP + creatine  (mitochondria)
   Genes: (CKM) or (CKMT2) or (CKB) or (CKMT1A) or (CKMT1B)

70. HMR_8431
   creatine-phosphate + 2 H+ → creatinine + Pi  (cytosol)

71. HMR_8432, EC 1.5.8.3
   FAD + sarcosine + THF → 5,10-methylene-THF + FADH2 + glycine  (mitochondria)
   Genes: SARDH

72. HMR_8607
   4-methylthio-2-oxobutanoic acid + glutamine + 2 H+ → glutamate + methionine  (cytosol)

73. HMR_8608, EC 1.4.3.3
   D-proline + O2 → 1-pyrroline-2-carboxylate + H2O2  (cytosol)
   Genes: DAO

74. HMR_3819, EC 1.5.1.12
   1-pyrroline-5-carboxylate + H2O ⇌ L-glutamate 5-semialdehyde  (cytosol)
   Genes: ALDH4A1

75. HMR_3833, EC 1.5.1.2
   1-pyrroline-5-carboxylate + H+ + NADPH → NADP+ + proline  (cytosol)
   Genes: (PYCR3) or (PYCR2) or (PYCR1) or (LEFTY1)

76. HMR_4776, EC 1.14.11.2
   AKG + O2 + proline → CO2 + succinate + trans-4-hydroxy-L-proline  (cytosol)
   Genes: (P4HA2) or (P4HA1) or (P4HA3)

77. HMR_4778, EC 1.5.1.2
   NAD+ + trans-4-hydroxy-L-proline → H+ + L-1-pyrroline-3-hydroxy-5-carboxylate + NADH  (cytosol)
   Genes: (PYCR3) or (PYCR2) or (PYCR1) or (LEFTY1)

78. HMR_4780, EC 1.5.1.2
   NADP+ + trans-4-hydroxy-L-proline → H+ + L-1-pyrroline-3-hydroxy-5-carboxylate + NADPH  (cytosol)
   Genes: (PYCR3) or (PYCR2) or (PYCR1) or (LEFTY1)

79. HMR 4782 (HMR_4782), EC 1.5.99.-
   2 H+ + O2 + trans-4-hydroxy-L-proline → 2 H2O + L-1-pyrroline-3-hydroxy-5-carboxylate  (cytosol)

80. HMR_8610, EC 1.5.99.8
   FAD + proline → 1-pyrroline-5-carboxylate + FADH2  (cytosol)
   Genes: PRODH2

81. HMR_3835, EC 1.5.1.2
   1-pyrroline-5-carboxylate + H+ + NADH → NAD+ + proline  (cytosol)
   Genes: (PYCR3) or (PYCR2) or (PYCR1) or (LEFTY1)

82. HMR_3837, EC 1.5.1.2
   1-pyrroline-5-carboxylate + H+ + NADH → NAD+ + proline  (mitochondria)
   Genes: (PYCR3) or (PYCR2) or (PYCR1) or (LEFTY1)

83. HMR_3838, EC 1.5.99.8
   1-pyrroline-5-carboxylate + ubiquinol ⇌ proline + ubiquinone  (mitochondria)
   Genes: (PRODH) or (PRODH2)

84. L-Proline, 2-Oxoglutarate:Oxygen Oxidoreductase (4-Hydroxylating) (HMR_4777), EC 1.14.11.2
   AKG + O2 + proline → CO2 + succinate + trans-4-hydroxy-L-proline  (mitochondria)
   Genes: (P4HA2) or (P4HA1) or (P4HA3)

85. HMR_4779, EC 1.5.1.2
   NAD+ + trans-4-hydroxy-L-proline → H+ + L-1-pyrroline-3-hydroxy-5-carboxylate + NADH  (mitochondria)
   Genes: (PYCR3) or (PYCR2) or (PYCR1) or (LEFTY1)

86. HMR_4784, EC 1.5.1.12
   2 H2O + L-1-pyrroline-3-hydroxy-5-carboxylate + NAD+ → H+ + L-erythro-4-hydroxyglutamate + NADH  (mitochondria)
   Genes: ALDH4A1

87. HMR_4786, EC 2.6.1.1, 2.6.1.23
   AKG + L-erythro-4-hydroxyglutamate → 4-hydroxy-2-oxoglutarate + glutamate  (mitochondria)
   Genes: (GOT1) or (GOT2)

88. HMR_4787, EC 4.1.3.16
   4-hydroxy-2-oxoglutarate → glyoxalate + pyruvate  (mitochondria)
   Genes: HOGA1

89. HMR_8097, EC 1.5.1.12
   H+ + L-erythro-4-hydroxyglutamate + NADH ⇌ H2O + L-4-hydroxyglutamate semialdehyde + NAD+  (mitochondria)
   Genes: ALDH4A1

90. HMR_8096, EC 1.5.1.12
   H2O + L-1-pyrroline-3-hydroxy-5-carboxylate ⇌ L-4-hydroxyglutamate semialdehyde  (mitochondria)
   Genes: ALDH4A1

91. HMR_8098, EC 2.6.1.21
   L-erythro-4-hydroxyglutamate + OAA → 4-hydroxy-2-oxoglutarate + aspartate  (mitochondria)
   Genes: GOT2

92. HMR_4785, EC 1.5.1.12
   2 H2O + L-1-pyrroline-3-hydroxy-5-carboxylate + NADP+ → H+ + L-erythro-4-hydroxyglutamate + NADPH  (mitochondria)
   Genes: ALDH4A1

93. HMR_4781, EC 1.5.1.2
   NADP+ + trans-4-hydroxy-L-proline → H+ + L-1-pyrroline-3-hydroxy-5-carboxylate + NADPH  (mitochondria)
   Genes: (PYCR3) or (PYCR2) or (PYCR1) or (LEFTY1)

94. HMR 4783 (HMR_4783), EC 1.5.99.-
   2 H+ + O2 + trans-4-hydroxy-L-proline → 2 H2O + L-1-pyrroline-3-hydroxy-5-carboxylate  (mitochondria)

95. HMR_8611, EC 1.5.99.8
   FAD + proline → 1-pyrroline-5-carboxylate + FADH2  (mitochondria)
   Genes: (PRODH) or (PRODH2)

96. HMR_8609, EC 1.5.1.2
   1-pyrroline-5-carboxylate + H+ + NADPH → NADP+ + proline  (mitochondria)
   Genes: (PYCR3) or (PYCR2) or (PYCR1) or (LEFTY1)

97. HMR_4606, EC 6.3.2.11
   4-aminobutyrate + ATP + histidine → AMP + homocarnosine + PPi  (cytosol)
   Genes: CARNS1

98. HMR_4607, EC 3.4.13.18, 3.4.13.20
   H2O + homocarnosine → 4-aminobutyrate + histidine  (cytosol)
   Genes: (CNDP2) or (CNDP1)

Genes: ALDH4A1, OAT, OTC, ARG2, ARG1, PYCR3, PYCR2, PYCR1, LEFTY1, PRODH, PRODH2, ALDH18A1, CA5B, CA5A, NOS2, NOS1, NOS3, NOS2P2, ENSG00000264216, AMD1, SRM, SMS, AZIN2, ODC1, AOC1, AOC3, AOC2, AGMAT, GAMT, ALDH3A2, ALDH2, ALDH1B1, ALDH9A1, ALDH7A1, CARNS1, CNDP2, CNDP1, P4HA2, P4HA1, P4HA3, GOT1, GOT2, HOGA1, MTAP, SAT1, SAT2, FAR2, ALDH8A1, FAR1, SMOX, PAOX, DHPS, NAGS, ABHD14A-ACY1, ACY1, CKM, CKMT2, CKB, CKMT1A, CKMT1B, SARDH, MAOB, MAOA, DAO